SRR9222121.asm1 (Gibbons-Lab/2021_microbiome_course_data): Carbohydrates and related molecules
Organism: an organism or community that the file does not name
14 reactions and 10 genes.
The model file names no subsystems; reactions are grouped by the subsystem or pathway that their identifiers have in BiGG, VMH, KEGG or MetaCyc, so a group may be only a fragment of its pathway.

1. Aldehyde dehydrogenase  propanal  NAD
   H2O + NAD+ + Propanal => 2 H+ + NADH + Propionate (n-C3:0)  (cytosol)
   Genes: k141_778_47

2. Aldehyde dehydrogenase  aminoacetaldehyde  NAD
   Aminoacetaldehyde C2H5NO + H2O + NAD+ => Glycine + 2 H+ + NADH  (cytosol)
   Genes: k141_778_47

3. Aldehyde dehydrogenase  hexanal  NAD, EC 1.2.1.3, 1.2.1.36, 1.2.1.48, 1.2.1.5
   H2O + Hexanal + NAD+ => 2 H+ + Hexanoate (n-C6:0) + NADH  (cytosol)
   Genes: k141_778_47

4. Arabinose reductase, EC 1.1.1.2, 1.1.1.21
   L-Arabinose + H+ + NADPH <=> L Arabinitol + NADP+  (cytosol)
   Genes: k141_1119_2

5. Beta glucosidase  cellobiose, EC 3.2.1.21, 3.2.1.74
   Cellobiose + H2O => 2 D-Glucose  (extracellular space)
   Genes: k141_1261_35 or k141_1393_18

6. Beta glucosidase  methyl alpha D glucoside, EC 3.2.1.21
   H2O + Alpha Methyl D glucoside => D-Glucose + Methanol  (extracellular space)
   Genes: k141_1261_35

7. Beta glucosidase, EC 3.2.1.21
   H2O + Beta Methylglucoside => D-Glucose + Methanol  (extracellular space)
   Genes: k141_1261_35

8. Glyoxalate carboligase, EC 4.1.1.47
   2 Glyoxylate + H+ => 2 Hydroxy 3 oxopropanoate + CO2  (cytosol)

9. 2 hydroxy 3 oxopropionate reductase  NAD, EC 1.1.1.60
   (R)-Glycerate + NAD+ <=> 2 Hydroxy 3 oxopropanoate + H+ + NADH  (cytosol)
   Genes: k141_974_37

10. Inositol catabolic reactions  lumped
   2-Inosose + ATP => ADP + Dihydroxyacetone phosphate + 2 H+ + Malonate semialdehyde  (cytosol)
   Genes: k141_868_63

11. Maltodextrin glucosidase  dextrin
   Dextrin + 2 H2O => 2 D-Glucose  (cytosol)
   Genes: k141_551_8

12. B phosphoglucomutase, EC 5.4.2.6
   Beta D glucose 6 phosphate <=> Beta D Glucose 1 phosphate  (cytosol)
   Genes: k141_113_32

13. Salicin 6 phosphate glucohydrolase, EC 3.2.1.86
   H2O + Salicin 6-phosphate => 2 Hydroxymethyl phenol + D-Glucose 6-phosphate  (cytosol)
   Genes: k141_125_77 or k141_1393_18 or (k141_125_77 and k141_1393_18)

14. Succinate dehydrogenase
   FADH2 [cytosol] + 2 H+ [extracellular space] + Menaquinone 7 [cytosol] => FAD [cytosol] + 2 H+ [cytosol] + Menaquinol 7 [cytosol]
   Genes: k141_1334_1

Genes: k141_778_47, k141_1119_2, k141_1261_35, k141_1393_18, k141_974_37, k141_868_63, k141_551_8, k141_113_32, k141_125_77, k141_1334_1